AAA044D11 (celawson87/reverseEcology): Reactions with no subsystem (part 1 of 2)
Organism: an organism or community that the file does not name
172 reactions and 73 genes.

1. aminopeptidase
   H2O + H+ + met-L-ala-L <=> L-Alanine + L-Methionine  (cytosol)
   Genes: AAA044D11_CDS_2050 or AAA044D11_CDS_1443 or (AAA044D11_CDS_2264 or AAA044D11_CDS_1174) or AAA044D11_CDS_1787

2. aminopeptidase
   ala-L-Thr-L + H2O <=> L-Alanine + L-Threonine  (cytosol)
   Genes: AAA044D11_CDS_2050 or AAA044D11_CDS_1787 or AAA044D11_CDS_1443 or (AAA044D11_CDS_2264 or AAA044D11_CDS_1174)

3. aminopeptidase
   ala-L-glu-L + H2O <=> L-Glutamate + L-Alanine  (cytosol)
   Genes: AAA044D11_CDS_2050 or AAA044D11_CDS_1787 or AAA044D11_CDS_1443 or (AAA044D11_CDS_2264 or AAA044D11_CDS_1174)

4. aminopeptidase
   gly-glu-L + H2O <=> Glycine + L-Glutamate  (cytosol)
   Genes: AAA044D11_CDS_2050 or AAA044D11_CDS_1787 or AAA044D11_CDS_1443 or (AAA044D11_CDS_2264 or AAA044D11_CDS_1174)

5. 4-Hydroxy-L-glutamate:2-oxoglutarate aminotransferase, EC 2.6.1.23
   2-Oxoglutarate + 4-Hydroxy-L-glutamate <=> 4-Hydroxy-2-oxoglutarate + L-Glutamate  (cytosol)
   Genes: AAA044D11_CDS_1404

6. 10-Formyltetrahydrofolate:L-glutamate ligase (ADP-forming), EC 6.3.2.12, 6.3.2.17
   L-Glutamate + 10-Formyltetrahydrofolate + ATP => 10-Formyl-THF-L-glutamate + ADP + H+ + Phosphate  (cytosol)
   Genes: AAA044D11_CDS_2242 and AAA044D11_CDS_2242

7. aminopeptidase, EC 3.4.13.18
   H2O + gly-asp-L <=> Glycine + L-Aspartate  (cytosol)
   Genes: AAA044D11_CDS_2050 or AAA044D11_CDS_1787 or AAA044D11_CDS_1443 or (AAA044D11_CDS_2264 or AAA044D11_CDS_1174)

8. Gly-Cys aminopeptidase, EC 3.4.11.2
   H2O + Gly-Cys <=> Glycine + L-Cysteine  (cytosol)
   Genes: AAA044D11_CDS_2050 or AAA044D11_CDS_1787 or AAA044D11_CDS_1443 or (AAA044D11_CDS_2264 or AAA044D11_CDS_1174)

9. aminopeptidase
   H2O + gly-asn-L <=> Glycine + L-Asparagine  (cytosol)
   Genes: AAA044D11_CDS_2050 or AAA044D11_CDS_1787 or AAA044D11_CDS_1443 or (AAA044D11_CDS_2264 or AAA044D11_CDS_1174)

10. Gly-Leu aminopeptidase, EC 3.4.11.2
   H2O + Gly-Leu <=> Glycine + L-Leucine  (cytosol)
   Genes: AAA044D11_CDS_2050 or AAA044D11_CDS_1787 or AAA044D11_CDS_1443 or (AAA044D11_CDS_2264 or AAA044D11_CDS_1174)

11. aminopeptidase, EC 3.4.13.18
   L-alanylglycine + H2O <=> Glycine + L-Alanine  (cytosol)
   Genes: AAA044D11_CDS_2050 or AAA044D11_CDS_1787 or AAA044D11_CDS_1443 or (AAA044D11_CDS_2264 or AAA044D11_CDS_1174)

12. aminopeptidase, EC 3.4.13.18
   Gly-Gln + H2O <=> Glycine + L-Glutamine  (cytosol)
   Genes: AAA044D11_CDS_2050 or AAA044D11_CDS_1787 or AAA044D11_CDS_1443 or (AAA044D11_CDS_2264 or AAA044D11_CDS_1174)

13. Gly-Phe aminopeptidase, EC 3.4.11.2
   H2O + Gly-Phe <=> Glycine + L-Phenylalanine  (cytosol)
   Genes: AAA044D11_CDS_2050 or AAA044D11_CDS_1787 or AAA044D11_CDS_1443 or (AAA044D11_CDS_2264 or AAA044D11_CDS_1174)

14. Gly-Try aminopeptidase, EC 3.4.11.2
   H2O + Gly-Tyr <=> Glycine + L-Tyrosine  (cytosol)
   Genes: AAA044D11_CDS_2050 or AAA044D11_CDS_1787 or AAA044D11_CDS_1443 or (AAA044D11_CDS_2264 or AAA044D11_CDS_1174)

15. aminopeptidase, EC 3.4.13.18
   H2O + Gly-Met <=> Glycine + L-Methionine  (cytosol)
   Genes: AAA044D11_CDS_2050 or AAA044D11_CDS_1787 or AAA044D11_CDS_1443 or (AAA044D11_CDS_2264 or AAA044D11_CDS_1174)

16. thiazole phosphate synthesis
   L-Tyrosine + L-Cysteine + ATP + 1-deoxy-D-xylulose5-phosphate => L-Alanine + 4-Methyl-5--2-phosphoethyl-thiazole + AMP + 4-Hydroxy-benzylalcohol + PPi + CO2 + H2O  (cytosol)
   Genes: unknown genes and (AAA044D11_CDS_2004 or AAA044D11_CDS_1824) and unknown genes

17. aminopeptidase, EC 3.4.13.18
   H2O + ala-L-asp-L <=> L-Alanine + L-Aspartate  (cytosol)
   Genes: AAA044D11_CDS_2050 or AAA044D11_CDS_1787 or AAA044D11_CDS_1443 or (AAA044D11_CDS_2264 or AAA044D11_CDS_1174)

18. aminopeptidase, EC 3.4.13.18
   Ala-His + H2O <=> L-Alanine + L-Histidine  (cytosol)
   Genes: AAA044D11_CDS_2050 or AAA044D11_CDS_1787 or AAA044D11_CDS_1443 or (AAA044D11_CDS_2264 or AAA044D11_CDS_1174)

19. aminopeptidase, EC 3.4.13.18
   H2O + Ala-Gln <=> L-Alanine + L-Glutamine  (cytosol)
   Genes: AAA044D11_CDS_2050 or AAA044D11_CDS_1787 or AAA044D11_CDS_1443 or (AAA044D11_CDS_2264 or AAA044D11_CDS_1174)

20. 10-methyl-trans-undec-2-enoyl-ACP:NAD+ oxidoreductase (A-specific), EC 1.3.1.0
   NADH + H+ + 10-methyl-trans-undec-2-enoyl-ACP => 10-methyl-undecanoyl-ACP + NAD  (cytosol)
   Genes: AAA044D11_CDS_1958

21. 10-methyl-undecanoyl-ACP:malonyl-[acyl-carrier-protein] C-acyltransferase (decarboxylating), EC 2.3.1.0
   10-methyl-undecanoyl-ACP + H+ + Malonyl-acyl-carrierprotein- => CO2 + 12-methyl-3-oxo-tridecanoyl-ACP + ACP  (cytosol)
   Genes: AAA044D11_CDS_2008 and AAA044D11_CDS_2010

22. 2-methylpropionyl-CoA:[acyl-carrier-protein] transferase, EC 2.3.1.0
   Isobutyryl-CoA + ACP <=> isobutyryl-ACP + CoA  (cytosol)
   Genes: AAA044D11_CDS_2007

23. 2-methylpropionyl-ACP:malonyl-[acyl-carrier-protein] C-acyltransferase (decarboxylating), EC 2.3.1.0
   isobutyryl-ACP + H+ + Malonyl-acyl-carrierprotein- => CO2 + 4-methyl-3-oxo-pentanoyl-ACP + ACP  (cytosol)
   Genes: AAA044D11_CDS_2008 and AAA044D11_CDS_2010

24. 13-methyl-tetra-decanoyl-ACP:[acyl-carrier-protein] transferase, EC 2.3.1.0
   13-methyl-tetra-decanoyl-ACP + CoA <=> ACP + fa3coa  (cytosol)
   Genes: AAA044D11_CDS_2007

25. isopentadecanoyl-1-acylglycerol-3-phosphate O-acyltransferase, EC 2.3.1.51
   fa3coa + 1-isopentadecanoyl-sn-glycerol 3-phosphate => CoA + 1,2-diisopentadecanoyl-sn-glycerol 3-phosphate  (cytosol)
   Genes: AAA044D11_CDS_1530 or AAA044D11_CDS_1512 or AAA044D11_CDS_1974

26. 14-methyl-hexa-decanoyl-ACP:[acyl-carrier-protein] transferase, EC 2.3.1.0
   14-methyl-hexa-decanoyl-ACP + CoA <=> ACP + fa12coa  (cytosol)
   Genes: AAA044D11_CDS_2007

27. anteisoheptadecanoyl-1-acylglycerol-3-phosphate O-acyltransferase, EC 2.3.1.51
   fa12coa + 1-anteisoheptadecanoyl-sn-glycerol 3-phosphate => 1,2-dianteisoheptadecanoyl-sn-glycerol 3-phosphate + CoA  (cytosol)
   Genes: AAA044D11_CDS_1530 or AAA044D11_CDS_1512 or AAA044D11_CDS_1974

28. stearyl-ACP:[acyl-carrier-protein] transferase, EC 2.3.1.3
   CoA + Octodecanoyl-ACP <=> strcoa + ACP  (cytosol)
   Genes: AAA044D11_CDS_2007

29. stearoyl-1-acylglycerol-3-phosphate O-acyltransferase, EC 2.3.1.51
   strcoa + 1-octadecanoyl-sn-glycerol 3-phosphate => 1,2-dioctadecanoyl-sn-glycerol 3-phosphate + CoA  (cytosol)
   Genes: AAA044D11_CDS_1530 or AAA044D11_CDS_1512 or AAA044D11_CDS_1974

30. 3-methylbutanoyl-CoA:[acyl-carrier-protein] transferase, EC 2.3.1.0
   Isovaleryl-CoA + ACP <=> isovaleryl-ACP + CoA  (cytosol)
   Genes: AAA044D11_CDS_2007

31. 3-methylbutanoyl-ACP:malonyl-[acyl-carrier-protein] C-acyltransferase (decarboxylating), EC 2.3.1.0
   isovaleryl-ACP + H+ + Malonyl-acyl-carrierprotein- => CO2 + 5-methyl-3-oxo-hexanoyl-ACP + ACP  (cytosol)
   Genes: AAA044D11_CDS_2008 and AAA044D11_CDS_2010

32. 14-methyl-pentadecanoyl-ACP:[acyl-carrier-protein] transferase, EC 2.3.1.0
   CoA + 14-methyl-pentadecanoyl-ACP <=> fa6coa + ACP  (cytosol)
   Genes: AAA044D11_CDS_2007

33. isohexadecanoyl-1-acylglycerol-3-phosphate O-acyltransferase, EC 2.3.1.51
   1-isohexadecanoyl-sn-glycerol 3-phosphate + fa6coa => 1,2-diisohexadecanoyl-sn-glycerol 3-phosphate + CoA  (cytosol)
   Genes: AAA044D11_CDS_1530 or AAA044D11_CDS_1512 or AAA044D11_CDS_1974

34. 12-methyl-tridecanoyl-ACP:[acyl-carrier-protein] transferase, EC 2.3.1.0
   12-methyl-tridecanoyl-ACP + CoA <=> ACP + fa1coa  (cytosol)
   Genes: AAA044D11_CDS_2007

35. isotetradecanoyl-1-acylglycerol-3-phosphate O-acyltransferase, EC 2.3.1.51
   1-isotetradecanoyl-sn-glycerol 3-phosphate + fa1coa => CoA + 1,2-diisotetradecanoyl-sn-glycerol 3-phosphate  (cytosol)
   Genes: AAA044D11_CDS_1530 or AAA044D11_CDS_1512 or AAA044D11_CDS_1974

36. 12-methyl-tetra-decanoyl-ACP:[acyl-carrier-protein] transferase, EC 2.3.1.0
   12-methyl-tetra-decanoyl-ACP + CoA <=> ACP + fa4coa  (cytosol)
   Genes: AAA044D11_CDS_2007

37. anteisopentadecanoyl-1-acylglycerol-3-phosphate O-acyltransferase, EC 2.3.1.51
   1-anteisopentadecanoyl-sn-glycerol 3-phosphate + fa4coa => 1,2-dianteisopentadecanoyl-sn-glycerol 3-phosphate + CoA  (cytosol)
   Genes: AAA044D11_CDS_1530 or AAA044D11_CDS_1512 or AAA044D11_CDS_1974

38. 2-methylbutanoyl-CoA:[acyl-carrier-protein] transferase, EC 2.3.1.0
   2-Methylbutyryl-CoA + ACP <=> 2-methylbutyryl-ACP + CoA  (cytosol)
   Genes: AAA044D11_CDS_2007

39. 4-methyl-3-oxo-hexanoyl-ACP:malonyl-[acyl-carrier-protein] C-acyltransferase (decarboxylating), EC 2.3.1.0
   H+ + 2-methylbutyryl-ACP + Malonyl-acyl-carrierprotein- => CO2 + 4-methyl-3-oxo-hexanoyl-ACP + ACP  (cytosol)
   Genes: AAA044D11_CDS_2008 and AAA044D11_CDS_2010

40. tetradecanoyl-ACP:[acyl-carrier-protein] transferase
   Myristoyl-ACP + CoA <=> ACP + Myristoyl-CoA  (cytosol)
   Genes: AAA044D11_CDS_2007

41. myristoyl-1-acylglycerol-3-phosphate O-acyltransferase, EC 2.3.1.51
   1-tetradecanoyl-sn-glycerol 3-phosphate + Myristoyl-CoA => 1,2-ditetradecanoyl-sn-glycerol 3-phosphate + CoA  (cytosol)
   Genes: AAA044D11_CDS_1530 or AAA044D11_CDS_1512 or AAA044D11_CDS_1974

42. 15-methyl-hexa-decanoyl-ACP:[acyl-carrier-protein] transferase, EC 2.3.1.0
   CoA + 15-methyl-hexa-decanoyl-ACP <=> fa11coa + ACP  (cytosol)
   Genes: AAA044D11_CDS_2007

43. isoheptadecanoyl-1-acylglycerol-3-phosphate O-acyltransferase, EC 2.3.1.51
   1-isoheptadecanoyl-sn-glycerol 3-phosphate + fa11coa => 1,2-diisoheptadecanoyl-sn-glycerol 3-phosphate + CoA  (cytosol)
   Genes: AAA044D11_CDS_1530 or AAA044D11_CDS_1512 or AAA044D11_CDS_1974

44. 4-methyl-3-oxo-hexanoyl-ACP:NADP+ oxidoreductase, EC 1.1.1.0
   NADPH + 4-methyl-3-oxo-hexanoyl-ACP + H+ <=> 4-methyl-3-hydroxy-hexanoyl-ACP + NADP  (cytosol)
   Genes: AAA044D11_CDS_2161 or AAA044D11_CDS_2069 or AAA044D11_CDS_1957 or AAA044D11_CDS_1379 or AAA044D11_CDS_2029 or AAA044D11_CDS_2164 or AAA044D11_CDS_1580 or AAA044D11_CDS_2149 or AAA044D11_CDS_2018 or AAA044D11_CDS_1576

45. 5-methyl-3-oxo-hexanoyl-ACP:NADP+ oxidoreductase, EC 1.1.1.0
   H+ + NADPH + 5-methyl-3-oxo-hexanoyl-ACP <=> 5-methyl-3-hydroxy-hexanoyl-ACP + NADP  (cytosol)
   Genes: AAA044D11_CDS_2161 or AAA044D11_CDS_2069 or AAA044D11_CDS_1957 or AAA044D11_CDS_1379 or AAA044D11_CDS_2029 or AAA044D11_CDS_2164 or AAA044D11_CDS_1580 or AAA044D11_CDS_2149 or AAA044D11_CDS_2018 or AAA044D11_CDS_1576

46. 4-methyl-3-oxo-pentanoyl-ACP:NADP+ oxidoreductase, EC 1.1.1.0
   H+ + 4-methyl-3-oxo-pentanoyl-ACP + NADPH <=> NADP + 4-methyl-3-hydroxy-pentanoyl-ACP  (cytosol)
   Genes: AAA044D11_CDS_2161 or AAA044D11_CDS_2069 or AAA044D11_CDS_1957 or AAA044D11_CDS_1379 or AAA044D11_CDS_2029 or AAA044D11_CDS_2164 or AAA044D11_CDS_1580 or AAA044D11_CDS_2149 or AAA044D11_CDS_2018 or AAA044D11_CDS_1576

47. 12-methyl-3-oxo-tridecanoyl-ACP:NADP+ oxidoreductase, EC 1.1.1.0
   H+ + 12-methyl-3-oxo-tridecanoyl-ACP + NADPH <=> 12-methyl-3-hydroxy-tridecanoyl-ACP + NADP  (cytosol)
   Genes: AAA044D11_CDS_2161 or AAA044D11_CDS_2069 or AAA044D11_CDS_1957 or AAA044D11_CDS_1379 or AAA044D11_CDS_2029 or AAA044D11_CDS_2164 or AAA044D11_CDS_1580 or AAA044D11_CDS_2149 or AAA044D11_CDS_2018 or AAA044D11_CDS_1576

48. NCAIR synthetase and NCAIR mutase
   H2CO3 + AIR + ATP => 5'-Phosphoribosyl-4-carboxy-5-aminoimidazole + ADP + H+ + Phosphate  (cytosol)
   Genes: AAA044D11_CDS_1183 and AAA044D11_CDS_1184

49. 3-Oxooctodecanoyl-ACP:malonyl-[acyl-carrier-protein] C-acyltransferase (decarboxylating), EC 2.3.1.0
   H+ + Malonyl-acyl-carrierprotein- + hexadecanoyl-acp => CO2 + ACP + 3-Oxooctodecanoyl-ACP  (cytosol)
   Genes: AAA044D11_CDS_2008 and AAA044D11_CDS_2010

50. 3-Hydroxyoctodecanoyl-ACP:NADP+ oxidoreductase, EC 1.1.1.0
   3-Oxooctodecanoyl-ACP + H+ + NADPH <=> 3-Hydroxyoctodecanoyl-ACP + NADP  (cytosol)
   Genes: AAA044D11_CDS_2161 or AAA044D11_CDS_2069 or AAA044D11_CDS_1957 or AAA044D11_CDS_1379 or AAA044D11_CDS_2029 or AAA044D11_CDS_2164 or AAA044D11_CDS_1580 or AAA044D11_CDS_2149 or AAA044D11_CDS_2018 or AAA044D11_CDS_1576

51. Peptidoglycan subunit synthesis
   Peptidoglycan polymer (n-1 subunits) + Undecaprenyl-diphospho-N-acetylmuramoyl--N-acetylglucosamine-L-ala-D-glu-meso-2-6-diaminopimeloyl-D-ala-D-ala <=> Bactoprenyl diphosphate + Peptidoglycan polymer (n subunits)  (cytosol)
   Genes: AAA044D11_CDS_1877

52. D-Glucose-6-phosphate ketol-isomerase, EC 5.3.1.9
   D-glucose-6-phosphate <=> D-fructose-6-phosphate  (cytosol)
   Genes: AAA044D11_CDS_1558

53. D-Mannose-6-phosphate ketol-isomerase, EC 5.3.1.8
   D-mannose-6-phosphate <=> D-fructose-6-phosphate  (cytosol)
   Genes: AAA044D11_CDS_1287

54. ATP:D-fructose 6-phosphotransferase, EC 2.7.1.1, 2.7.1.4
   ATP + D-Fructose <=> D-fructose-6-phosphate + ADP  (cytosol)
   Genes: AAA044D11_CDS_1248

55. Glycolate oxidase
   2-Demethylmenaquinone 8 + Glycolate => Glyoxalate + 2-Demethylmenaquinol 8  (cytosol)
   Genes: AAA044D11_CDS_2073 and AAA044D11_CDS_2072 and unknown gene

56. aldehyde dehydrogenase (glyoxylate, NAD)
   Glyoxalate + NAD + H2O <=> Oxalate + 2 H+ + NADH  (cytosol)
   Genes: AAA044D11_CDS_1192 or AAA044D11_CDS_1191 or AAA044D11_CDS_1671

57. Glycolate oxidase
   Glycolate + Ubiquinone-8 <=> Ubiquinol-8 + Glyoxalate  (cytosol)
   Genes: AAA044D11_CDS_2073 and AAA044D11_CDS_2072 and unknown gene

58. NAD kinase (dTTP), EC 2.7.1.23
   NAD + TTP <=> dTDP + NADP  (cytosol)
   Genes: AAA044D11_CDS_1280

59. 12-methyl-trans-tetra-dec-2-enoyl-ACP:NAD+ oxidoreductase (A-specific), EC 1.3.1.0
   H+ + 12-methyl-trans-tetra-dec-2-enoyl-ACP + NADH => NAD + 12-methyl-tetra-decanoyl-ACP  (cytosol)
   Genes: AAA044D11_CDS_1958

60. 12-methyl-tetra-decanoyl-ACP:malonyl-[acyl-carrier-protein] C-acyltransferase (decarboxylating), EC 2.3.1.0
   H+ + 12-methyl-tetra-decanoyl-ACP + Malonyl-acyl-carrierprotein- => CO2 + 14-methyl-3-oxo-hexa-decanoyl-ACP + ACP  (cytosol)
   Genes: AAA044D11_CDS_2008 and AAA044D11_CDS_2010

61. 14-methyl-3-oxo-hexa-decanoyl-ACP:NADP+ oxidoreductase, EC 1.1.1.0
   H+ + NADPH + 14-methyl-3-oxo-hexa-decanoyl-ACP <=> NADP + 14-methyl-3-hydroxy-hexa-decanoyl-ACP  (cytosol)
   Genes: AAA044D11_CDS_2161 or AAA044D11_CDS_2069 or AAA044D11_CDS_1957 or AAA044D11_CDS_1379 or AAA044D11_CDS_2029 or AAA044D11_CDS_2164 or AAA044D11_CDS_1580 or AAA044D11_CDS_2149 or AAA044D11_CDS_2018 or AAA044D11_CDS_1576

62. myristoyl-lipoteichoic acid synthesis (n=24), linked, N-acetylglucosamine substituted, EC 2.7.8.-
   24 UDP-N-acetylglucosamine + Myristoyllipoteichoic acid (n=24), linked, unsubstituted <=> Myristoyllipoteichoic acid (n=24), linked, N-acetyl-D-glucosamine + 24 UDP  (cytosol)
   Genes: AAA044D11_CDS_1927 or AAA044D11_CDS_1653

63. FACOAL150(ISO), EC 6.2.1.3
   H+ + CoA + fa3 + ATP => PPi + AMP + fa3coa  (cytosol)
   Genes: AAA044D11_CDS_1583 or AAA044D11_CDS_1508

64. Undecaprenyl-diphospho-N-acetylmuramoyl-(N-acetylglucosamine)-, EC 6.3.1.2
   NH3 + Undecaprenyl-diphospho-N-acetylmuramoyl--N-acetylglucosamine-L-ala-D-glu-meso-2-6-diaminopimeloyl-D-ala-D-ala + ATP => Undecaprenyl-diphospho-N-acetylmuramoyl-(N-acetylglucosamine)-L-alanyl-D-glutaminyl-meso-2,6-diaminopimeloyl-D-alanyl-D-alanine + ADP + H+ + Phosphate  (cytosol)
   Genes: AAA044D11_CDS_1528 or AAA044D11_CDS_2089

65. anteisoheptadecanoyl-lipoteichoic acid synthesis (n=24), linked, N-acetylglucosamine substituted, EC 2.7.8.-
   Anteisoheptadecanoyllipoteichoic acid (n=24), linked, unsubstituted + 24 UDP-N-acetylglucosamine <=> 24 UDP + Anteisoheptadecanoyllipoteichoic acid (n=24), linked, N-acetyl-D-glucosamine  (cytosol)
   Genes: AAA044D11_CDS_1927 or AAA044D11_CDS_1653

66. trans-Octodec-2-enoyl-ACP:NAD+ oxidoreductase (A-specific), EC 1.3.1.0
   trans-Octodec-2-enoyl-ACP + H+ + NADH => NAD + Octodecanoyl-ACP  (cytosol)
   Genes: AAA044D11_CDS_1958

67. 13-methyl-trans-tetra-dec-2-enoyl-ACP:NAD+ oxidoreductase (A-specific), EC 1.3.1.0
   H+ + 13-methyl-trans-tetra-dec-2-enoyl-ACP + NADH => NAD + 13-methyl-tetra-decanoyl-ACP  (cytosol)
   Genes: AAA044D11_CDS_1958

68. 13-methyl-tetra-decanoyl-ACP:malonyl-[acyl-carrier-protein] C-acyltransferase (decarboxylating), EC 2.3.1.0
   13-methyl-tetra-decanoyl-ACP + H+ + Malonyl-acyl-carrierprotein- => CO2 + 15-methyl-3-oxo-hexa-decanoyl-ACP + ACP  (cytosol)
   Genes: AAA044D11_CDS_2008 and AAA044D11_CDS_2010

69. 15-methyl-3-oxo-hexa-decanoyl-ACP:NADP+ oxidoreductase, EC 1.1.1.0
   15-methyl-3-oxo-hexa-decanoyl-ACP + NADPH + H+ <=> 15-methyl-3-hydroxy-hexa-decanoyl-ACP + NADP  (cytosol)
   Genes: AAA044D11_CDS_2161 or AAA044D11_CDS_2069 or AAA044D11_CDS_1957 or AAA044D11_CDS_1379 or AAA044D11_CDS_2029 or AAA044D11_CDS_2164 or AAA044D11_CDS_1580 or AAA044D11_CDS_2149 or AAA044D11_CDS_2018 or AAA044D11_CDS_1576

70. 1-octadec-7-enoyl-sn-glycerol 3-phosphate O-acyltransferase (n-C18:1), EC 2.3.1.51
   1-octadec-11-enoyl-sn-glycerol 3-phosphate + Octadecenoyl-ACP => ACP + 1,2-dioctadec-11-enoyl-sn-glycerol 3-phosphate  (cytosol)
   Genes: AAA044D11_CDS_1530 or AAA044D11_CDS_1512 or AAA044D11_CDS_1974

71. 6-methyl-trans-oct-2-enoyl-ACP:NAD+ oxidoreductase (A-specific), EC 1.3.1.0
   NADH + H+ + 6-methyl-trans-oct-2-enoyl-ACP => NAD + 6-methyl-octanoyl-ACP  (cytosol)
   Genes: AAA044D11_CDS_1958

72. 6-methyl-octanoyl-ACP:malonyl-[acyl-carrier-protein] C-acyltransferase (decarboxylating), EC 2.3.1.0
   H+ + 6-methyl-octanoyl-ACP + Malonyl-acyl-carrierprotein- => CO2 + 8-methyl-3-oxo-decanoyl-ACP + ACP  (cytosol)
   Genes: AAA044D11_CDS_2008 and AAA044D11_CDS_2010

73. 8-methyl-3-oxo-decanoyl-ACP:NADP+ oxidoreductase, EC 1.1.1.0
   H+ + NADPH + 8-methyl-3-oxo-decanoyl-ACP <=> NADP + 8-methyl-3-hydroxy-decanoyl-ACP  (cytosol)
   Genes: AAA044D11_CDS_2161 or AAA044D11_CDS_2069 or AAA044D11_CDS_1957 or AAA044D11_CDS_1379 or AAA044D11_CDS_2029 or AAA044D11_CDS_2164 or AAA044D11_CDS_1580 or AAA044D11_CDS_2149 or AAA044D11_CDS_2018 or AAA044D11_CDS_1576

74. 1-tetradecanoyl-sn-glycerol 3-phosphate O-acyltransferase (n-C12:0), EC 2.3.1.51
   1-dodecanoyl-sn-glycerol 3-phosphate + Dodecanoyl-ACP => 1,2-didodecanoyl-sn-glycerol 3-phosphate + ACP  (cytosol)
   Genes: AAA044D11_CDS_1530 or AAA044D11_CDS_1512 or AAA044D11_CDS_1974

75. 10-methyl-trans-dodec-2-enoyl-ACP:NAD+ oxidoreductase (A-specific), EC 1.3.1.0
   NADH + H+ + 10-methyl-trans-dodec-2-enoyl-ACP => NAD + 10-methyl-dodecanoyl-ACP  (cytosol)
   Genes: AAA044D11_CDS_1958

76. 10-methyl-dodecanoyl-ACP:malonyl-[acyl-carrier-protein] C-acyltransferase (decarboxylating), EC 2.3.1.0
   H+ + 10-methyl-dodecanoyl-ACP + Malonyl-acyl-carrierprotein- => CO2 + 12-methyl-3-oxo-tetra-decanoyl-ACP + ACP  (cytosol)
   Genes: AAA044D11_CDS_2008 and AAA044D11_CDS_2010

77. 12-methyl-3-oxo-tetra-decanoyl-ACP:NADP+ oxidoreductase, EC 1.1.1.0
   12-methyl-3-oxo-tetra-decanoyl-ACP + NADPH + H+ <=> 12-methyl-3-hydroxy-tetra-decanoyl-ACP + NADP  (cytosol)
   Genes: AAA044D11_CDS_2161 or AAA044D11_CDS_2069 or AAA044D11_CDS_1957 or AAA044D11_CDS_1379 or AAA044D11_CDS_2029 or AAA044D11_CDS_2164 or AAA044D11_CDS_1580 or AAA044D11_CDS_2149 or AAA044D11_CDS_2018 or AAA044D11_CDS_1576

78. Glycerophosphodiester phosphodiesterase (Glycerophosphoglycerol), EC 3.1.4.46
   Glycerophosphoglycerol + H2O => Glycerol + Glycerol-3-phosphate  (cytosol)
   Genes: AAA044D11_CDS_1285

79. isoheptadecanoyl-CDPdiacylglycerol:sn-glycerol-3-phosphate 3-phosphatidyltransferase, EC 2.7.8.5
   CDP-1,2-diisoheptadecanoylglycerol + Glycerol-3-phosphate <=> Diisoheptadecanoylphosphatidylglycerophosphate + CMP  (cytosol)
   Genes: AAA044D11_CDS_1640 or AAA044D11_CDS_1268 or AAA044D11_CDS_2333

80. Phosphatidylglycerol synthase (n-C16:0), EC 2.7.8.5
   CDP-1,2-dihexadecanoylglycerol + Glycerol-3-phosphate <=> Phosphatidylglycerophosphate dihexadecanoyl + CMP  (cytosol)
   Genes: AAA044D11_CDS_1640 or AAA044D11_CDS_1268 or AAA044D11_CDS_2333

81. anteisopentadecanoyl-CDPdiacylglycerol:sn-glycerol-3-phosphate 3-phosphatidyltransferase, EC 2.7.8.5
   CDP-1,2-dianteisopentadecanoylglycerol + Glycerol-3-phosphate <=> Dianteisopentadecanoylphosphatidylglycerophosphate + CMP  (cytosol)
   Genes: AAA044D11_CDS_1640 or AAA044D11_CDS_1268 or AAA044D11_CDS_2333

82. Phosphatidylglycerol synthase (n-C18:1), EC 2.7.8.5
   Glycerol-3-phosphate + CDP-1,2-dioctadec-11-enoylglycerol <=> Phosphatidylglycerophosphate dioctadec-11-enoyl + CMP  (cytosol)
   Genes: AAA044D11_CDS_1640 or AAA044D11_CDS_1268 or AAA044D11_CDS_2333

83. Phosphatidylglycerol synthase (n-C14:1), EC 2.7.8.5
   CDP-1,2-ditetradec-7-enoylglycerol + Glycerol-3-phosphate <=> Phosphatidylglycerophosphate ditetradec-7-enoyl + CMP  (cytosol)
   Genes: AAA044D11_CDS_1640 or AAA044D11_CDS_1268 or AAA044D11_CDS_2333

84. Phosphatidylglycerol synthase (n-C18:0), EC 2.7.8.5
   Glycerol-3-phosphate + CDP-1,2-dioctadecanoylglycerol <=> Phosphatidylglycerophosphate dioctadecanoyl + CMP  (cytosol)
   Genes: AAA044D11_CDS_1640 or AAA044D11_CDS_1268 or AAA044D11_CDS_2333

85. isohexadecanoyl-CDPdiacylglycerol:sn-glycerol-3-phosphate 3-phosphatidyltransferase, EC 2.7.8.5
   Glycerol-3-phosphate + CDP-1,2-diisohexadecanoylglycerol <=> Diisohexadecanoylphosphatidylglycerophosphate + CMP  (cytosol)
   Genes: AAA044D11_CDS_1640 or AAA044D11_CDS_1268 or AAA044D11_CDS_2333

86. Phosphatidylglycerol synthase (n-C12:0), EC 2.7.8.5
   CDP-1,2-didodecanoylglycerol + Glycerol-3-phosphate <=> Phosphatidylglycerophosphate didodecanoyl + CMP  (cytosol)
   Genes: AAA044D11_CDS_1640 or AAA044D11_CDS_1268 or AAA044D11_CDS_2333

87. isotetradecanoyl-CDPdiacylglycerol:sn-glycerol-3-phosphate 3-phosphatidyltransferase, EC 2.7.8.5
   CDP-1,2-diisotetradecanoylglycerol + Glycerol-3-phosphate <=> Diisotetradecanoylphosphatidylglycerophosphate + CMP  (cytosol)
   Genes: AAA044D11_CDS_1640 or AAA044D11_CDS_1268 or AAA044D11_CDS_2333